modelKMX_galactosidase (edkerk/pcSecYeastSpecies): Reactions with no subsystem (part 108 of 113)
Organism: an organism or community that the file does not name
17129 reactions and 738 genes.

- 215 ATP + 430 H2O + 215 GTP + 5 Val-tRNA(Val) + Ile-tRNA(Ile) + 7 Leu-tRNA(Leu) + 3 Met-tRNA(Met) + 5 Cys-tRNA(Cys) + 4 His-tRNA(His) + 4 Tyr-tRNA(Tyr) + 7 Ala-tRNA(Ala) + Asn-tRNA(Asn) + 10 Gln-tRNA(Gln) + 9 Gly-tRNA(Gly) + 23 Lys-tRNA(Lys) + 4 Phe-tRNA(Phe) + Pro-tRNA(Pro) + 4 Ser-tRNA(Ser) + 8 Thr-tRNA(Thr) + Asp-tRNA(Asp) + 7 s_0428 + 3 s_0748 -> 430 H+ + 215 ADP + 430 phosphate + 215 GDP + 5 tRNA(Val), cytoplasmic + tRNA(Ile), cytoplasmic + 7 tRNA(Leu), cytoplasmic + 3 tRNA(Met), cytoplasmic + 5 tRNA(Cys), cytoplasmic + 4 tRNA(His), cytoplasmic + 4 tRNA(Tyr), cytoplasmic + 7 tRNA(Ala), cytoplasmic + tRNA(Asn), cytoplasmic + 10 tRNA(Gln), cytoplasmic + 9 tRNA(Gly), cytoplasmic + 23 tRNA(Lys), cytoplasmic + 4 tRNA(Phe), cytoplasmic + tRNA(Pro), cytoplasmic + 4 tRNA(Ser), cytoplasmic + 8 tRNA(Thr), cytoplasmic + tRNA(Asp), cytoplasmic + 7 s_1583 + 3 s_1591 + KLMA 20762 peptide in the cytoplasm. r_KLMA_20762_peptide_translation, no gene assigned.
- 231 ATP + 462 H2O + 231 GTP + 12 Val-tRNA(Val) + 6 Ile-tRNA(Ile) + 7 Leu-tRNA(Leu) + Trp-tRNA(Trp) + 4 Met-tRNA(Met) + Cys-tRNA(Cys) + 2 His-tRNA(His) + 6 Tyr-tRNA(Tyr) + 6 Ala-tRNA(Ala) + 7 Asn-tRNA(Asn) + 3 Gln-tRNA(Gln) + 8 Gly-tRNA(Gly) + 11 Lys-tRNA(Lys) + 5 Phe-tRNA(Phe) + 6 Pro-tRNA(Pro) + 13 Ser-tRNA(Ser) + 3 Thr-tRNA(Thr) + 9 s_0428 + 5 s_0748 -> 462 H+ + 231 ADP + 462 phosphate + 231 GDP + 12 tRNA(Val), cytoplasmic + 6 tRNA(Ile), cytoplasmic + 7 tRNA(Leu), cytoplasmic + tRNA(Trp), cytoplasmic + 4 tRNA(Met), cytoplasmic + tRNA(Cys), cytoplasmic + 2 tRNA(His), cytoplasmic + 6 tRNA(Tyr), cytoplasmic + 6 tRNA(Ala), cytoplasmic + 7 tRNA(Asn), cytoplasmic + 3 tRNA(Gln), cytoplasmic + 8 tRNA(Gly), cytoplasmic + 11 tRNA(Lys), cytoplasmic + 5 tRNA(Phe), cytoplasmic + 6 tRNA(Pro), cytoplasmic + 13 tRNA(Ser), cytoplasmic + 3 tRNA(Thr), cytoplasmic + 9 s_1583 + 5 s_1591 + KLMA 20783 peptide in the cytoplasm. r_KLMA_20783_peptide_translation, no gene assigned.
- 1713 ATP + 3426 H2O + 1713 GTP + 62 Val-tRNA(Val) + 54 Ile-tRNA(Ile) + 102 Leu-tRNA(Leu) + 11 Trp-tRNA(Trp) + 13 Met-tRNA(Met) + 9 Cys-tRNA(Cys) + 17 His-tRNA(His) + 26 Tyr-tRNA(Tyr) + 34 Ala-tRNA(Ala) + 70 Asn-tRNA(Asn) + 34 Gln-tRNA(Gln) + 33 Gly-tRNA(Gly) + 60 Lys-tRNA(Lys) + 38 Phe-tRNA(Phe) + 29 Pro-tRNA(Pro) + 93 Ser-tRNA(Ser) + 63 Thr-tRNA(Thr) + 49 Asp-tRNA(Asp) + 18 s_0428 + 41 s_0748 -> 3426 H+ + 1713 ADP + 3426 phosphate + 1713 GDP + 62 tRNA(Val), cytoplasmic + 54 tRNA(Ile), cytoplasmic + 102 tRNA(Leu), cytoplasmic + 11 tRNA(Trp), cytoplasmic + 13 tRNA(Met), cytoplasmic + 9 tRNA(Cys), cytoplasmic + 17 tRNA(His), cytoplasmic + 26 tRNA(Tyr), cytoplasmic + 34 tRNA(Ala), cytoplasmic + 70 tRNA(Asn), cytoplasmic + 34 tRNA(Gln), cytoplasmic + 33 tRNA(Gly), cytoplasmic + 60 tRNA(Lys), cytoplasmic + 38 tRNA(Phe), cytoplasmic + 29 tRNA(Pro), cytoplasmic + 93 tRNA(Ser), cytoplasmic + 63 tRNA(Thr), cytoplasmic + 49 tRNA(Asp), cytoplasmic + 18 s_1583 + 41 s_1591 + KLMA 20810 peptide in the cytoplasm. r_KLMA_20810_peptide_translation, no gene assigned.
- 2971 ATP + 5942 H2O + 2971 GTP + 76 Val-tRNA(Val) + 98 Ile-tRNA(Ile) + 182 Leu-tRNA(Leu) + 7 Trp-tRNA(Trp) + 33 Met-tRNA(Met) + 19 Cys-tRNA(Cys) + 20 His-tRNA(His) + 45 Tyr-tRNA(Tyr) + 81 Ala-tRNA(Ala) + 63 Asn-tRNA(Asn) + 42 Gln-tRNA(Gln) + 78 Gly-tRNA(Gly) + 84 Lys-tRNA(Lys) + 72 Phe-tRNA(Phe) + 54 Pro-tRNA(Pro) + 150 Ser-tRNA(Ser) + 82 Thr-tRNA(Thr) + 97 Asp-tRNA(Asp) + 59 s_0428 + 143 s_0748 -> 5942 H+ + 2971 ADP + 5942 phosphate + 2971 GDP + 76 tRNA(Val), cytoplasmic + 98 tRNA(Ile), cytoplasmic + 182 tRNA(Leu), cytoplasmic + 7 tRNA(Trp), cytoplasmic + 33 tRNA(Met), cytoplasmic + 19 tRNA(Cys), cytoplasmic + 20 tRNA(His), cytoplasmic + 45 tRNA(Tyr), cytoplasmic + 81 tRNA(Ala), cytoplasmic + 63 tRNA(Asn), cytoplasmic + 42 tRNA(Gln), cytoplasmic + 78 tRNA(Gly), cytoplasmic + 84 tRNA(Lys), cytoplasmic + 72 tRNA(Phe), cytoplasmic + 54 tRNA(Pro), cytoplasmic + 150 tRNA(Ser), cytoplasmic + 82 tRNA(Thr), cytoplasmic + 97 tRNA(Asp), cytoplasmic + 59 s_1583 + 143 s_1591 + KLMA 30059 peptide in the cytoplasm. r_KLMA_30059_peptide_translation, no gene assigned.
- 475 ATP + 950 H2O + 475 GTP + 20 Val-tRNA(Val) + 12 Ile-tRNA(Ile) + 22 Leu-tRNA(Leu) + 2 Trp-tRNA(Trp) + 5 Met-tRNA(Met) + 3 Cys-tRNA(Cys) + 2 His-tRNA(His) + 8 Tyr-tRNA(Tyr) + 16 Ala-tRNA(Ala) + 7 Asn-tRNA(Asn) + 5 Gln-tRNA(Gln) + 13 Gly-tRNA(Gly) + 27 Lys-tRNA(Lys) + 9 Phe-tRNA(Phe) + 11 Pro-tRNA(Pro) + 15 Ser-tRNA(Ser) + 13 Thr-tRNA(Thr) + 12 Asp-tRNA(Asp) + 13 s_0428 + 22 s_0748 -> 950 H+ + 475 ADP + 950 phosphate + 475 GDP + 20 tRNA(Val), cytoplasmic + 12 tRNA(Ile), cytoplasmic + 22 tRNA(Leu), cytoplasmic + 2 tRNA(Trp), cytoplasmic + 5 tRNA(Met), cytoplasmic + 3 tRNA(Cys), cytoplasmic + 2 tRNA(His), cytoplasmic + 8 tRNA(Tyr), cytoplasmic + 16 tRNA(Ala), cytoplasmic + 7 tRNA(Asn), cytoplasmic + 5 tRNA(Gln), cytoplasmic + 13 tRNA(Gly), cytoplasmic + 27 tRNA(Lys), cytoplasmic + 9 tRNA(Phe), cytoplasmic + 11 tRNA(Pro), cytoplasmic + 15 tRNA(Ser), cytoplasmic + 13 tRNA(Thr), cytoplasmic + 12 tRNA(Asp), cytoplasmic + 13 s_1583 + 22 s_1591 + KLMA 30060 peptide in the cytoplasm. r_KLMA_30060_peptide_translation, no gene assigned.
- 279 ATP + 558 H2O + 279 GTP + 17 Val-tRNA(Val) + 6 Ile-tRNA(Ile) + 11 Leu-tRNA(Leu) + 4 Trp-tRNA(Trp) + 2 Met-tRNA(Met) + 2 Tyr-tRNA(Tyr) + 19 Ala-tRNA(Ala) + 3 Asn-tRNA(Asn) + 7 Gln-tRNA(Gln) + 8 Gly-tRNA(Gly) + 16 Lys-tRNA(Lys) + 3 Phe-tRNA(Phe) + 4 Pro-tRNA(Pro) + 10 Ser-tRNA(Ser) + 8 Thr-tRNA(Thr) + 4 Asp-tRNA(Asp) + 10 s_0428 + 5 s_0748 -> 558 H+ + 279 ADP + 558 phosphate + 279 GDP + 17 tRNA(Val), cytoplasmic + 6 tRNA(Ile), cytoplasmic + 11 tRNA(Leu), cytoplasmic + 4 tRNA(Trp), cytoplasmic + 2 tRNA(Met), cytoplasmic + 2 tRNA(Tyr), cytoplasmic + 19 tRNA(Ala), cytoplasmic + 3 tRNA(Asn), cytoplasmic + 7 tRNA(Gln), cytoplasmic + 8 tRNA(Gly), cytoplasmic + 16 tRNA(Lys), cytoplasmic + 3 tRNA(Phe), cytoplasmic + 4 tRNA(Pro), cytoplasmic + 10 tRNA(Ser), cytoplasmic + 8 tRNA(Thr), cytoplasmic + 4 tRNA(Asp), cytoplasmic + 10 s_1583 + 5 s_1591 + KLMA 30066 peptide in the cytoplasm. r_KLMA_30066_peptide_translation, no gene assigned.
- 415 ATP + 830 H2O + 415 GTP + 14 Val-tRNA(Val) + 6 Ile-tRNA(Ile) + 22 Leu-tRNA(Leu) + 4 Trp-tRNA(Trp) + 4 Met-tRNA(Met) + His-tRNA(His) + 4 Tyr-tRNA(Tyr) + 11 Ala-tRNA(Ala) + 10 Asn-tRNA(Asn) + 9 Gln-tRNA(Gln) + 10 Gly-tRNA(Gly) + 26 Lys-tRNA(Lys) + 2 Phe-tRNA(Phe) + 13 Pro-tRNA(Pro) + 14 Ser-tRNA(Ser) + 15 Thr-tRNA(Thr) + 12 Asp-tRNA(Asp) + 11 s_0428 + 19 s_0748 -> 830 H+ + 415 ADP + 830 phosphate + 415 GDP + 14 tRNA(Val), cytoplasmic + 6 tRNA(Ile), cytoplasmic + 22 tRNA(Leu), cytoplasmic + 4 tRNA(Trp), cytoplasmic + 4 tRNA(Met), cytoplasmic + tRNA(His), cytoplasmic + 4 tRNA(Tyr), cytoplasmic + 11 tRNA(Ala), cytoplasmic + 10 tRNA(Asn), cytoplasmic + 9 tRNA(Gln), cytoplasmic + 10 tRNA(Gly), cytoplasmic + 26 tRNA(Lys), cytoplasmic + 2 tRNA(Phe), cytoplasmic + 13 tRNA(Pro), cytoplasmic + 14 tRNA(Ser), cytoplasmic + 15 tRNA(Thr), cytoplasmic + 12 tRNA(Asp), cytoplasmic + 11 s_1583 + 19 s_1591 + KLMA 30083 peptide in the cytoplasm. r_KLMA_30083_peptide_translation, no gene assigned.
- 655 ATP + 1310 H2O + 655 GTP + 31 Val-tRNA(Val) + 16 Ile-tRNA(Ile) + 25 Leu-tRNA(Leu) + 11 Trp-tRNA(Trp) + 6 Met-tRNA(Met) + Cys-tRNA(Cys) + 8 His-tRNA(His) + 9 Tyr-tRNA(Tyr) + 32 Ala-tRNA(Ala) + 20 Asn-tRNA(Asn) + 9 Gln-tRNA(Gln) + 23 Gly-tRNA(Gly) + 16 Lys-tRNA(Lys) + 11 Phe-tRNA(Phe) + 8 Pro-tRNA(Pro) + 32 Ser-tRNA(Ser) + 19 Thr-tRNA(Thr) + 23 Asp-tRNA(Asp) + 13 s_0428 + 14 s_0748 -> 1310 H+ + 655 ADP + 1310 phosphate + 655 GDP + 31 tRNA(Val), cytoplasmic + 16 tRNA(Ile), cytoplasmic + 25 tRNA(Leu), cytoplasmic + 11 tRNA(Trp), cytoplasmic + 6 tRNA(Met), cytoplasmic + tRNA(Cys), cytoplasmic + 8 tRNA(His), cytoplasmic + 9 tRNA(Tyr), cytoplasmic + 32 tRNA(Ala), cytoplasmic + 20 tRNA(Asn), cytoplasmic + 9 tRNA(Gln), cytoplasmic + 23 tRNA(Gly), cytoplasmic + 16 tRNA(Lys), cytoplasmic + 11 tRNA(Phe), cytoplasmic + 8 tRNA(Pro), cytoplasmic + 32 tRNA(Ser), cytoplasmic + 19 tRNA(Thr), cytoplasmic + 23 tRNA(Asp), cytoplasmic + 13 s_1583 + 14 s_1591 + KLMA 30115 peptide in the cytoplasm. r_KLMA_30115_peptide_translation, no gene assigned.
- 399 ATP + 798 H2O + 399 GTP + 22 Val-tRNA(Val) + 10 Ile-tRNA(Ile) + 18 Leu-tRNA(Leu) + 6 Trp-tRNA(Trp) + 4 Met-tRNA(Met) + 3 Cys-tRNA(Cys) + 5 His-tRNA(His) + 3 Tyr-tRNA(Tyr) + 15 Ala-tRNA(Ala) + 10 Asn-tRNA(Asn) + 4 Gln-tRNA(Gln) + 15 Gly-tRNA(Gly) + 9 Lys-tRNA(Lys) + 7 Phe-tRNA(Phe) + 4 Pro-tRNA(Pro) + 21 Ser-tRNA(Ser) + 14 Thr-tRNA(Thr) + 12 Asp-tRNA(Asp) + 10 s_0428 + 7 s_0748 -> 798 H+ + 399 ADP + 798 phosphate + 399 GDP + 22 tRNA(Val), cytoplasmic + 10 tRNA(Ile), cytoplasmic + 18 tRNA(Leu), cytoplasmic + 6 tRNA(Trp), cytoplasmic + 4 tRNA(Met), cytoplasmic + 3 tRNA(Cys), cytoplasmic + 5 tRNA(His), cytoplasmic + 3 tRNA(Tyr), cytoplasmic + 15 tRNA(Ala), cytoplasmic + 10 tRNA(Asn), cytoplasmic + 4 tRNA(Gln), cytoplasmic + 15 tRNA(Gly), cytoplasmic + 9 tRNA(Lys), cytoplasmic + 7 tRNA(Phe), cytoplasmic + 4 tRNA(Pro), cytoplasmic + 21 tRNA(Ser), cytoplasmic + 14 tRNA(Thr), cytoplasmic + 12 tRNA(Asp), cytoplasmic + 10 s_1583 + 7 s_1591 + KLMA 30116 peptide in the cytoplasm. r_KLMA_30116_peptide_translation, no gene assigned.
- 4303 ATP + 8606 H2O + 4303 GTP + 142 Val-tRNA(Val) + 147 Ile-tRNA(Ile) + 240 Leu-tRNA(Leu) + 22 Trp-tRNA(Trp) + 62 Met-tRNA(Met) + 26 Cys-tRNA(Cys) + 52 His-tRNA(His) + 92 Tyr-tRNA(Tyr) + 112 Ala-tRNA(Ala) + 116 Asn-tRNA(Asn) + 74 Gln-tRNA(Gln) + 68 Gly-tRNA(Gly) + 150 Lys-tRNA(Lys) + 106 Phe-tRNA(Phe) + 76 Pro-tRNA(Pro) + 178 Ser-tRNA(Ser) + 109 Thr-tRNA(Thr) + 156 Asp-tRNA(Asp) + 83 s_0428 + 140 s_0748 -> 8606 H+ + 4303 ADP + 8606 phosphate + 4303 GDP + 142 tRNA(Val), cytoplasmic + 147 tRNA(Ile), cytoplasmic + 240 tRNA(Leu), cytoplasmic + 22 tRNA(Trp), cytoplasmic + 62 tRNA(Met), cytoplasmic + 26 tRNA(Cys), cytoplasmic + 52 tRNA(His), cytoplasmic + 92 tRNA(Tyr), cytoplasmic + 112 tRNA(Ala), cytoplasmic + 116 tRNA(Asn), cytoplasmic + 74 tRNA(Gln), cytoplasmic + 68 tRNA(Gly), cytoplasmic + 150 tRNA(Lys), cytoplasmic + 106 tRNA(Phe), cytoplasmic + 76 tRNA(Pro), cytoplasmic + 178 tRNA(Ser), cytoplasmic + 109 tRNA(Thr), cytoplasmic + 156 tRNA(Asp), cytoplasmic + 83 s_1583 + 140 s_1591 + KLMA 30128 peptide in the cytoplasm. r_KLMA_30128_peptide_translation, no gene assigned.
- 871 ATP + 1742 H2O + 871 GTP + 27 Val-tRNA(Val) + 29 Ile-tRNA(Ile) + 47 Leu-tRNA(Leu) + 13 Met-tRNA(Met) + 4 Cys-tRNA(Cys) + 7 His-tRNA(His) + 10 Tyr-tRNA(Tyr) + 23 Ala-tRNA(Ala) + 11 Asn-tRNA(Asn) + 15 Gln-tRNA(Gln) + 29 Gly-tRNA(Gly) + 43 Lys-tRNA(Lys) + 10 Phe-tRNA(Phe) + 23 Pro-tRNA(Pro) + 28 Ser-tRNA(Ser) + 24 Thr-tRNA(Thr) + 32 Asp-tRNA(Asp) + 22 s_0428 + 38 s_0748 -> 1742 H+ + 871 ADP + 1742 phosphate + 871 GDP + 27 tRNA(Val), cytoplasmic + 29 tRNA(Ile), cytoplasmic + 47 tRNA(Leu), cytoplasmic + 13 tRNA(Met), cytoplasmic + 4 tRNA(Cys), cytoplasmic + 7 tRNA(His), cytoplasmic + 10 tRNA(Tyr), cytoplasmic + 23 tRNA(Ala), cytoplasmic + 11 tRNA(Asn), cytoplasmic + 15 tRNA(Gln), cytoplasmic + 29 tRNA(Gly), cytoplasmic + 43 tRNA(Lys), cytoplasmic + 10 tRNA(Phe), cytoplasmic + 23 tRNA(Pro), cytoplasmic + 28 tRNA(Ser), cytoplasmic + 24 tRNA(Thr), cytoplasmic + 32 tRNA(Asp), cytoplasmic + 22 s_1583 + 38 s_1591 + KLMA 30184 peptide in the cytoplasm. r_KLMA_30184_peptide_translation, no gene assigned.
- 765 ATP + 1530 H2O + 765 GTP + 19 Val-tRNA(Val) + 25 Ile-tRNA(Ile) + 33 Leu-tRNA(Leu) + 2 Trp-tRNA(Trp) + 17 Met-tRNA(Met) + 4 Cys-tRNA(Cys) + 6 His-tRNA(His) + 10 Tyr-tRNA(Tyr) + 30 Ala-tRNA(Ala) + 17 Asn-tRNA(Asn) + 26 Gln-tRNA(Gln) + 18 Gly-tRNA(Gly) + 31 Lys-tRNA(Lys) + 14 Phe-tRNA(Phe) + 19 Pro-tRNA(Pro) + 33 Ser-tRNA(Ser) + 28 Thr-tRNA(Thr) + 20 Asp-tRNA(Asp) + 17 s_0428 + 13 s_0748 -> 1530 H+ + 765 ADP + 1530 phosphate + 765 GDP + 19 tRNA(Val), cytoplasmic + 25 tRNA(Ile), cytoplasmic + 33 tRNA(Leu), cytoplasmic + 2 tRNA(Trp), cytoplasmic + 17 tRNA(Met), cytoplasmic + 4 tRNA(Cys), cytoplasmic + 6 tRNA(His), cytoplasmic + 10 tRNA(Tyr), cytoplasmic + 30 tRNA(Ala), cytoplasmic + 17 tRNA(Asn), cytoplasmic + 26 tRNA(Gln), cytoplasmic + 18 tRNA(Gly), cytoplasmic + 31 tRNA(Lys), cytoplasmic + 14 tRNA(Phe), cytoplasmic + 19 tRNA(Pro), cytoplasmic + 33 tRNA(Ser), cytoplasmic + 28 tRNA(Thr), cytoplasmic + 20 tRNA(Asp), cytoplasmic + 17 s_1583 + 13 s_1591 + KLMA 30190 peptide in the cytoplasm. r_KLMA_30190_peptide_translation, no gene assigned.
- 497 ATP + 994 H2O + 497 GTP + 25 Val-tRNA(Val) + 23 Ile-tRNA(Ile) + 24 Leu-tRNA(Leu) + 8 Met-tRNA(Met) + 3 Cys-tRNA(Cys) + His-tRNA(His) + 5 Tyr-tRNA(Tyr) + 15 Ala-tRNA(Ala) + 18 Asn-tRNA(Asn) + 17 Gln-tRNA(Gln) + 7 Gly-tRNA(Gly) + 30 Lys-tRNA(Lys) + 4 Phe-tRNA(Phe) + 7 Pro-tRNA(Pro) + 16 Ser-tRNA(Ser) + 10 Thr-tRNA(Thr) + 11 Asp-tRNA(Asp) + 7 s_0428 + 17 s_0748 -> 994 H+ + 497 ADP + 994 phosphate + 497 GDP + 25 tRNA(Val), cytoplasmic + 23 tRNA(Ile), cytoplasmic + 24 tRNA(Leu), cytoplasmic + 8 tRNA(Met), cytoplasmic + 3 tRNA(Cys), cytoplasmic + tRNA(His), cytoplasmic + 5 tRNA(Tyr), cytoplasmic + 15 tRNA(Ala), cytoplasmic + 18 tRNA(Asn), cytoplasmic + 17 tRNA(Gln), cytoplasmic + 7 tRNA(Gly), cytoplasmic + 30 tRNA(Lys), cytoplasmic + 4 tRNA(Phe), cytoplasmic + 7 tRNA(Pro), cytoplasmic + 16 tRNA(Ser), cytoplasmic + 10 tRNA(Thr), cytoplasmic + 11 tRNA(Asp), cytoplasmic + 7 s_1583 + 17 s_1591 + KLMA 30219 peptide in the cytoplasm. r_KLMA_30219_peptide_translation, no gene assigned.
- 957 ATP + 1914 H2O + 957 GTP + 35 Val-tRNA(Val) + 24 Ile-tRNA(Ile) + 26 Leu-tRNA(Leu) + 7 Trp-tRNA(Trp) + 14 Met-tRNA(Met) + 3 Cys-tRNA(Cys) + 20 His-tRNA(His) + 18 Tyr-tRNA(Tyr) + 24 Ala-tRNA(Ala) + 32 Asn-tRNA(Asn) + 17 Gln-tRNA(Gln) + 21 Gly-tRNA(Gly) + 43 Lys-tRNA(Lys) + 18 Phe-tRNA(Phe) + 15 Pro-tRNA(Pro) + 37 Ser-tRNA(Ser) + 28 Thr-tRNA(Thr) + 34 Asp-tRNA(Asp) + 34 s_0428 + 28 s_0748 -> 1914 H+ + 957 ADP + 1914 phosphate + 957 GDP + 35 tRNA(Val), cytoplasmic + 24 tRNA(Ile), cytoplasmic + 26 tRNA(Leu), cytoplasmic + 7 tRNA(Trp), cytoplasmic + 14 tRNA(Met), cytoplasmic + 3 tRNA(Cys), cytoplasmic + 20 tRNA(His), cytoplasmic + 18 tRNA(Tyr), cytoplasmic + 24 tRNA(Ala), cytoplasmic + 32 tRNA(Asn), cytoplasmic + 17 tRNA(Gln), cytoplasmic + 21 tRNA(Gly), cytoplasmic + 43 tRNA(Lys), cytoplasmic + 18 tRNA(Phe), cytoplasmic + 15 tRNA(Pro), cytoplasmic + 37 tRNA(Ser), cytoplasmic + 28 tRNA(Thr), cytoplasmic + 34 tRNA(Asp), cytoplasmic + 34 s_1583 + 28 s_1591 + KLMA 30222 peptide in the cytoplasm. r_KLMA_30222_peptide_translation, no gene assigned.
- 1521 ATP + 3042 H2O + 1521 GTP + 46 Val-tRNA(Val) + 46 Ile-tRNA(Ile) + 65 Leu-tRNA(Leu) + 3 Trp-tRNA(Trp) + 17 Met-tRNA(Met) + Cys-tRNA(Cys) + 8 His-tRNA(His) + 9 Tyr-tRNA(Tyr) + 50 Ala-tRNA(Ala) + 28 Asn-tRNA(Asn) + 35 Gln-tRNA(Gln) + 46 Gly-tRNA(Gly) + 79 Lys-tRNA(Lys) + 24 Phe-tRNA(Phe) + 29 Pro-tRNA(Pro) + 58 Ser-tRNA(Ser) + 30 Thr-tRNA(Thr) + 56 Asp-tRNA(Asp) + 42 s_0428 + 88 s_0748 -> 3042 H+ + 1521 ADP + 3042 phosphate + 1521 GDP + 46 tRNA(Val), cytoplasmic + 46 tRNA(Ile), cytoplasmic + 65 tRNA(Leu), cytoplasmic + 3 tRNA(Trp), cytoplasmic + 17 tRNA(Met), cytoplasmic + tRNA(Cys), cytoplasmic + 8 tRNA(His), cytoplasmic + 9 tRNA(Tyr), cytoplasmic + 50 tRNA(Ala), cytoplasmic + 28 tRNA(Asn), cytoplasmic + 35 tRNA(Gln), cytoplasmic + 46 tRNA(Gly), cytoplasmic + 79 tRNA(Lys), cytoplasmic + 24 tRNA(Phe), cytoplasmic + 29 tRNA(Pro), cytoplasmic + 58 tRNA(Ser), cytoplasmic + 30 tRNA(Thr), cytoplasmic + 56 tRNA(Asp), cytoplasmic + 42 s_1583 + 88 s_1591 + KLMA 30229 peptide in the cytoplasm. r_KLMA_30229_peptide_translation, no gene assigned.
- 683 ATP + 1366 H2O + 683 GTP + 24 Val-tRNA(Val) + 24 Ile-tRNA(Ile) + 37 Leu-tRNA(Leu) + 5 Trp-tRNA(Trp) + 9 Met-tRNA(Met) + 5 Cys-tRNA(Cys) + 8 His-tRNA(His) + 22 Tyr-tRNA(Tyr) + 14 Ala-tRNA(Ala) + 14 Asn-tRNA(Asn) + 14 Gln-tRNA(Gln) + 16 Gly-tRNA(Gly) + 31 Lys-tRNA(Lys) + 13 Phe-tRNA(Phe) + 17 Pro-tRNA(Pro) + 17 Ser-tRNA(Ser) + 15 Thr-tRNA(Thr) + 24 Asp-tRNA(Asp) + 14 s_0428 + 18 s_0748 -> 1366 H+ + 683 ADP + 1366 phosphate + 683 GDP + 24 tRNA(Val), cytoplasmic + 24 tRNA(Ile), cytoplasmic + 37 tRNA(Leu), cytoplasmic + 5 tRNA(Trp), cytoplasmic + 9 tRNA(Met), cytoplasmic + 5 tRNA(Cys), cytoplasmic + 8 tRNA(His), cytoplasmic + 22 tRNA(Tyr), cytoplasmic + 14 tRNA(Ala), cytoplasmic + 14 tRNA(Asn), cytoplasmic + 14 tRNA(Gln), cytoplasmic + 16 tRNA(Gly), cytoplasmic + 31 tRNA(Lys), cytoplasmic + 13 tRNA(Phe), cytoplasmic + 17 tRNA(Pro), cytoplasmic + 17 tRNA(Ser), cytoplasmic + 15 tRNA(Thr), cytoplasmic + 24 tRNA(Asp), cytoplasmic + 14 s_1583 + 18 s_1591 + KLMA 30262 peptide in the cytoplasm. r_KLMA_30262_peptide_translation, no gene assigned.
- 777 ATP + 1554 H2O + 777 GTP + 41 Val-tRNA(Val) + 13 Ile-tRNA(Ile) + 22 Leu-tRNA(Leu) + 7 Trp-tRNA(Trp) + 7 Met-tRNA(Met) + Cys-tRNA(Cys) + 17 His-tRNA(His) + 13 Tyr-tRNA(Tyr) + 31 Ala-tRNA(Ala) + 7 Asn-tRNA(Asn) + 8 Gln-tRNA(Gln) + 31 Gly-tRNA(Gly) + 45 Lys-tRNA(Lys) + 15 Phe-tRNA(Phe) + 14 Pro-tRNA(Pro) + 21 Ser-tRNA(Ser) + 29 Thr-tRNA(Thr) + 17 Asp-tRNA(Asp) + 31 s_0428 + 18 s_0748 -> 1554 H+ + 777 ADP + 1554 phosphate + 777 GDP + 41 tRNA(Val), cytoplasmic + 13 tRNA(Ile), cytoplasmic + 22 tRNA(Leu), cytoplasmic + 7 tRNA(Trp), cytoplasmic + 7 tRNA(Met), cytoplasmic + tRNA(Cys), cytoplasmic + 17 tRNA(His), cytoplasmic + 13 tRNA(Tyr), cytoplasmic + 31 tRNA(Ala), cytoplasmic + 7 tRNA(Asn), cytoplasmic + 8 tRNA(Gln), cytoplasmic + 31 tRNA(Gly), cytoplasmic + 45 tRNA(Lys), cytoplasmic + 15 tRNA(Phe), cytoplasmic + 14 tRNA(Pro), cytoplasmic + 21 tRNA(Ser), cytoplasmic + 29 tRNA(Thr), cytoplasmic + 17 tRNA(Asp), cytoplasmic + 31 s_1583 + 18 s_1591 + KLMA 30264 peptide in the cytoplasm. r_KLMA_30264_peptide_translation, no gene assigned.
- 1177 ATP + 2354 H2O + 1177 GTP + 34 Val-tRNA(Val) + 53 Ile-tRNA(Ile) + 48 Leu-tRNA(Leu) + 2 Trp-tRNA(Trp) + 11 Met-tRNA(Met) + 7 Cys-tRNA(Cys) + 9 His-tRNA(His) + 7 Tyr-tRNA(Tyr) + 32 Ala-tRNA(Ala) + 25 Asn-tRNA(Asn) + 33 Gln-tRNA(Gln) + 27 Gly-tRNA(Gly) + 64 Lys-tRNA(Lys) + 22 Phe-tRNA(Phe) + 20 Pro-tRNA(Pro) + 51 Ser-tRNA(Ser) + 27 Thr-tRNA(Thr) + 41 Asp-tRNA(Asp) + 32 s_0428 + 43 s_0748 -> 2354 H+ + 1177 ADP + 2354 phosphate + 1177 GDP + 34 tRNA(Val), cytoplasmic + 53 tRNA(Ile), cytoplasmic + 48 tRNA(Leu), cytoplasmic + 2 tRNA(Trp), cytoplasmic + 11 tRNA(Met), cytoplasmic + 7 tRNA(Cys), cytoplasmic + 9 tRNA(His), cytoplasmic + 7 tRNA(Tyr), cytoplasmic + 32 tRNA(Ala), cytoplasmic + 25 tRNA(Asn), cytoplasmic + 33 tRNA(Gln), cytoplasmic + 27 tRNA(Gly), cytoplasmic + 64 tRNA(Lys), cytoplasmic + 22 tRNA(Phe), cytoplasmic + 20 tRNA(Pro), cytoplasmic + 51 tRNA(Ser), cytoplasmic + 27 tRNA(Thr), cytoplasmic + 41 tRNA(Asp), cytoplasmic + 32 s_1583 + 43 s_1591 + KLMA 30307 peptide in the cytoplasm. r_KLMA_30307_peptide_translation, no gene assigned.
- 921 ATP + 1842 H2O + 921 GTP + 12 Val-tRNA(Val) + 13 Ile-tRNA(Ile) + 11 Leu-tRNA(Leu) + 2 Trp-tRNA(Trp) + 5 Met-tRNA(Met) + Cys-tRNA(Cys) + 2 His-tRNA(His) + 10 Tyr-tRNA(Tyr) + 19 Ala-tRNA(Ala) + 10 Asn-tRNA(Asn) + 10 Gln-tRNA(Gln) + 45 Gly-tRNA(Gly) + 50 Lys-tRNA(Lys) + 15 Phe-tRNA(Phe) + 18 Pro-tRNA(Pro) + 92 Ser-tRNA(Ser) + 12 Thr-tRNA(Thr) + 48 Asp-tRNA(Asp) + 24 s_0428 + 61 s_0748 -> 1842 H+ + 921 ADP + 1842 phosphate + 921 GDP + 12 tRNA(Val), cytoplasmic + 13 tRNA(Ile), cytoplasmic + 11 tRNA(Leu), cytoplasmic + 2 tRNA(Trp), cytoplasmic + 5 tRNA(Met), cytoplasmic + tRNA(Cys), cytoplasmic + 2 tRNA(His), cytoplasmic + 10 tRNA(Tyr), cytoplasmic + 19 tRNA(Ala), cytoplasmic + 10 tRNA(Asn), cytoplasmic + 10 tRNA(Gln), cytoplasmic + 45 tRNA(Gly), cytoplasmic + 50 tRNA(Lys), cytoplasmic + 15 tRNA(Phe), cytoplasmic + 18 tRNA(Pro), cytoplasmic + 92 tRNA(Ser), cytoplasmic + 12 tRNA(Thr), cytoplasmic + 48 tRNA(Asp), cytoplasmic + 24 s_1583 + 61 s_1591 + KLMA 30382 peptide in the cytoplasm. r_KLMA_30382_peptide_translation, no gene assigned.
- 1571 ATP + 3142 H2O + 1571 GTP + 42 Val-tRNA(Val) + 50 Ile-tRNA(Ile) + 77 Leu-tRNA(Leu) + 7 Trp-tRNA(Trp) + 17 Met-tRNA(Met) + 3 Cys-tRNA(Cys) + 17 His-tRNA(His) + 13 Tyr-tRNA(Tyr) + 38 Ala-tRNA(Ala) + 45 Asn-tRNA(Asn) + 35 Gln-tRNA(Gln) + 43 Gly-tRNA(Gly) + 93 Lys-tRNA(Lys) + 24 Phe-tRNA(Phe) + 27 Pro-tRNA(Pro) + 48 Ser-tRNA(Ser) + 47 Thr-tRNA(Thr) + 59 Asp-tRNA(Asp) + 29 s_0428 + 71 s_0748 -> 3142 H+ + 1571 ADP + 3142 phosphate + 1571 GDP + 42 tRNA(Val), cytoplasmic + 50 tRNA(Ile), cytoplasmic + 77 tRNA(Leu), cytoplasmic + 7 tRNA(Trp), cytoplasmic + 17 tRNA(Met), cytoplasmic + 3 tRNA(Cys), cytoplasmic + 17 tRNA(His), cytoplasmic + 13 tRNA(Tyr), cytoplasmic + 38 tRNA(Ala), cytoplasmic + 45 tRNA(Asn), cytoplasmic + 35 tRNA(Gln), cytoplasmic + 43 tRNA(Gly), cytoplasmic + 93 tRNA(Lys), cytoplasmic + 24 tRNA(Phe), cytoplasmic + 27 tRNA(Pro), cytoplasmic + 48 tRNA(Ser), cytoplasmic + 47 tRNA(Thr), cytoplasmic + 59 tRNA(Asp), cytoplasmic + 29 s_1583 + 71 s_1591 + KLMA 30393 peptide in the cytoplasm. r_KLMA_30393_peptide_translation, no gene assigned.
- 1183 ATP + 2366 H2O + 1183 GTP + 41 Val-tRNA(Val) + 26 Ile-tRNA(Ile) + 53 Leu-tRNA(Leu) + 6 Trp-tRNA(Trp) + 24 Met-tRNA(Met) + 2 Cys-tRNA(Cys) + 7 His-tRNA(His) + 15 Tyr-tRNA(Tyr) + 33 Ala-tRNA(Ala) + 51 Asn-tRNA(Asn) + 50 Gln-tRNA(Gln) + 28 Gly-tRNA(Gly) + 26 Lys-tRNA(Lys) + 28 Phe-tRNA(Phe) + 37 Pro-tRNA(Pro) + 47 Ser-tRNA(Ser) + 44 Thr-tRNA(Thr) + 24 Asp-tRNA(Asp) + 28 s_0428 + 21 s_0748 -> 2366 H+ + 1183 ADP + 2366 phosphate + 1183 GDP + 41 tRNA(Val), cytoplasmic + 26 tRNA(Ile), cytoplasmic + 53 tRNA(Leu), cytoplasmic + 6 tRNA(Trp), cytoplasmic + 24 tRNA(Met), cytoplasmic + 2 tRNA(Cys), cytoplasmic + 7 tRNA(His), cytoplasmic + 15 tRNA(Tyr), cytoplasmic + 33 tRNA(Ala), cytoplasmic + 51 tRNA(Asn), cytoplasmic + 50 tRNA(Gln), cytoplasmic + 28 tRNA(Gly), cytoplasmic + 26 tRNA(Lys), cytoplasmic + 28 tRNA(Phe), cytoplasmic + 37 tRNA(Pro), cytoplasmic + 47 tRNA(Ser), cytoplasmic + 44 tRNA(Thr), cytoplasmic + 24 tRNA(Asp), cytoplasmic + 28 s_1583 + 21 s_1591 + KLMA 30457 peptide in the cytoplasm. r_KLMA_30457_peptide_translation, no gene assigned.
- 877 ATP + 1754 H2O + 877 GTP + 21 Val-tRNA(Val) + 35 Ile-tRNA(Ile) + 35 Leu-tRNA(Leu) + 16 Met-tRNA(Met) + 2 Cys-tRNA(Cys) + 4 His-tRNA(His) + 10 Tyr-tRNA(Tyr) + 36 Ala-tRNA(Ala) + 13 Asn-tRNA(Asn) + 16 Gln-tRNA(Gln) + 35 Gly-tRNA(Gly) + 32 Lys-tRNA(Lys) + 16 Phe-tRNA(Phe) + 20 Pro-tRNA(Pro) + 18 Ser-tRNA(Ser) + 25 Thr-tRNA(Thr) + 26 Asp-tRNA(Asp) + 31 s_0428 + 47 s_0748 -> 1754 H+ + 877 ADP + 1754 phosphate + 877 GDP + 21 tRNA(Val), cytoplasmic + 35 tRNA(Ile), cytoplasmic + 35 tRNA(Leu), cytoplasmic + 16 tRNA(Met), cytoplasmic + 2 tRNA(Cys), cytoplasmic + 4 tRNA(His), cytoplasmic + 10 tRNA(Tyr), cytoplasmic + 36 tRNA(Ala), cytoplasmic + 13 tRNA(Asn), cytoplasmic + 16 tRNA(Gln), cytoplasmic + 35 tRNA(Gly), cytoplasmic + 32 tRNA(Lys), cytoplasmic + 16 tRNA(Phe), cytoplasmic + 20 tRNA(Pro), cytoplasmic + 18 tRNA(Ser), cytoplasmic + 25 tRNA(Thr), cytoplasmic + 26 tRNA(Asp), cytoplasmic + 31 s_1583 + 47 s_1591 + KLMA 30466 peptide in the cytoplasm. r_KLMA_30466_peptide_translation, no gene assigned.
- 673 ATP + 1346 H2O + 673 GTP + 27 Val-tRNA(Val) + 23 Ile-tRNA(Ile) + 36 Leu-tRNA(Leu) + 2 Trp-tRNA(Trp) + 9 Met-tRNA(Met) + 3 Cys-tRNA(Cys) + 9 His-tRNA(His) + 7 Tyr-tRNA(Tyr) + 17 Ala-tRNA(Ala) + 31 Asn-tRNA(Asn) + 12 Gln-tRNA(Gln) + 16 Gly-tRNA(Gly) + 30 Lys-tRNA(Lys) + 8 Phe-tRNA(Phe) + 12 Pro-tRNA(Pro) + 19 Ser-tRNA(Ser) + 18 Thr-tRNA(Thr) + 23 Asp-tRNA(Asp) + 7 s_0428 + 27 s_0748 -> 1346 H+ + 673 ADP + 1346 phosphate + 673 GDP + 27 tRNA(Val), cytoplasmic + 23 tRNA(Ile), cytoplasmic + 36 tRNA(Leu), cytoplasmic + 2 tRNA(Trp), cytoplasmic + 9 tRNA(Met), cytoplasmic + 3 tRNA(Cys), cytoplasmic + 9 tRNA(His), cytoplasmic + 7 tRNA(Tyr), cytoplasmic + 17 tRNA(Ala), cytoplasmic + 31 tRNA(Asn), cytoplasmic + 12 tRNA(Gln), cytoplasmic + 16 tRNA(Gly), cytoplasmic + 30 tRNA(Lys), cytoplasmic + 8 tRNA(Phe), cytoplasmic + 12 tRNA(Pro), cytoplasmic + 19 tRNA(Ser), cytoplasmic + 18 tRNA(Thr), cytoplasmic + 23 tRNA(Asp), cytoplasmic + 7 s_1583 + 27 s_1591 + KLMA 30469 peptide in the cytoplasm. r_KLMA_30469_peptide_translation, no gene assigned.
- 1871 ATP + 3742 H2O + 1871 GTP + 56 Val-tRNA(Val) + 64 Ile-tRNA(Ile) + 107 Leu-tRNA(Leu) + 5 Trp-tRNA(Trp) + 17 Met-tRNA(Met) + 8 Cys-tRNA(Cys) + 15 His-tRNA(His) + 35 Tyr-tRNA(Tyr) + 80 Ala-tRNA(Ala) + 41 Asn-tRNA(Asn) + 40 Gln-tRNA(Gln) + 57 Gly-tRNA(Gly) + 72 Lys-tRNA(Lys) + 36 Phe-tRNA(Phe) + 27 Pro-tRNA(Pro) + 77 Ser-tRNA(Ser) + 54 Thr-tRNA(Thr) + 57 Asp-tRNA(Asp) + 27 s_0428 + 60 s_0748 -> 3742 H+ + 1871 ADP + 3742 phosphate + 1871 GDP + 56 tRNA(Val), cytoplasmic + 64 tRNA(Ile), cytoplasmic + 107 tRNA(Leu), cytoplasmic + 5 tRNA(Trp), cytoplasmic + 17 tRNA(Met), cytoplasmic + 8 tRNA(Cys), cytoplasmic + 15 tRNA(His), cytoplasmic + 35 tRNA(Tyr), cytoplasmic + 80 tRNA(Ala), cytoplasmic + 41 tRNA(Asn), cytoplasmic + 40 tRNA(Gln), cytoplasmic + 57 tRNA(Gly), cytoplasmic + 72 tRNA(Lys), cytoplasmic + 36 tRNA(Phe), cytoplasmic + 27 tRNA(Pro), cytoplasmic + 77 tRNA(Ser), cytoplasmic + 54 tRNA(Thr), cytoplasmic + 57 tRNA(Asp), cytoplasmic + 27 s_1583 + 60 s_1591 + KLMA 30478 peptide in the cytoplasm. r_KLMA_30478_peptide_translation, no gene assigned.
- 1119 ATP + 2238 H2O + 1119 GTP + 33 Val-tRNA(Val) + 19 Ile-tRNA(Ile) + 59 Leu-tRNA(Leu) + 6 Trp-tRNA(Trp) + 8 Met-tRNA(Met) + 18 His-tRNA(His) + 20 Tyr-tRNA(Tyr) + 39 Ala-tRNA(Ala) + 30 Asn-tRNA(Asn) + 30 Gln-tRNA(Gln) + 35 Gly-tRNA(Gly) + 52 Lys-tRNA(Lys) + 15 Phe-tRNA(Phe) + 21 Pro-tRNA(Pro) + 32 Ser-tRNA(Ser) + 37 Thr-tRNA(Thr) + 28 Asp-tRNA(Asp) + 35 s_0428 + 42 s_0748 -> 2238 H+ + 1119 ADP + 2238 phosphate + 1119 GDP + 33 tRNA(Val), cytoplasmic + 19 tRNA(Ile), cytoplasmic + 59 tRNA(Leu), cytoplasmic + 6 tRNA(Trp), cytoplasmic + 8 tRNA(Met), cytoplasmic + 18 tRNA(His), cytoplasmic + 20 tRNA(Tyr), cytoplasmic + 39 tRNA(Ala), cytoplasmic + 30 tRNA(Asn), cytoplasmic + 30 tRNA(Gln), cytoplasmic + 35 tRNA(Gly), cytoplasmic + 52 tRNA(Lys), cytoplasmic + 15 tRNA(Phe), cytoplasmic + 21 tRNA(Pro), cytoplasmic + 32 tRNA(Ser), cytoplasmic + 37 tRNA(Thr), cytoplasmic + 28 tRNA(Asp), cytoplasmic + 35 s_1583 + 42 s_1591 + KLMA 30479 peptide in the cytoplasm. r_KLMA_30479_peptide_translation, no gene assigned.
- 1829 ATP + 3658 H2O + 1829 GTP + 56 Val-tRNA(Val) + 62 Ile-tRNA(Ile) + 85 Leu-tRNA(Leu) + 14 Trp-tRNA(Trp) + 8 Met-tRNA(Met) + 8 Cys-tRNA(Cys) + 19 His-tRNA(His) + 25 Tyr-tRNA(Tyr) + 64 Ala-tRNA(Ala) + 58 Asn-tRNA(Asn) + 31 Gln-tRNA(Gln) + 56 Gly-tRNA(Gly) + 43 Lys-tRNA(Lys) + 56 Phe-tRNA(Phe) + 23 Pro-tRNA(Pro) + 84 Ser-tRNA(Ser) + 51 Thr-tRNA(Thr) + 68 Asp-tRNA(Asp) + 44 s_0428 + 59 s_0748 -> 3658 H+ + 1829 ADP + 3658 phosphate + 1829 GDP + 56 tRNA(Val), cytoplasmic + 62 tRNA(Ile), cytoplasmic + 85 tRNA(Leu), cytoplasmic + 14 tRNA(Trp), cytoplasmic + 8 tRNA(Met), cytoplasmic + 8 tRNA(Cys), cytoplasmic + 19 tRNA(His), cytoplasmic + 25 tRNA(Tyr), cytoplasmic + 64 tRNA(Ala), cytoplasmic + 58 tRNA(Asn), cytoplasmic + 31 tRNA(Gln), cytoplasmic + 56 tRNA(Gly), cytoplasmic + 43 tRNA(Lys), cytoplasmic + 56 tRNA(Phe), cytoplasmic + 23 tRNA(Pro), cytoplasmic + 84 tRNA(Ser), cytoplasmic + 51 tRNA(Thr), cytoplasmic + 68 tRNA(Asp), cytoplasmic + 44 s_1583 + 59 s_1591 + KLMA 30493 peptide in the cytoplasm. r_KLMA_30493_peptide_translation, no gene assigned.
- 391 ATP + 782 H2O + 391 GTP + 12 Val-tRNA(Val) + 5 Ile-tRNA(Ile) + 16 Leu-tRNA(Leu) + 6 Met-tRNA(Met) + 2 His-tRNA(His) + Tyr-tRNA(Tyr) + 18 Ala-tRNA(Ala) + 12 Asn-tRNA(Asn) + 10 Gln-tRNA(Gln) + 7 Gly-tRNA(Gly) + 26 Lys-tRNA(Lys) + 5 Phe-tRNA(Phe) + 7 Pro-tRNA(Pro) + 15 Ser-tRNA(Ser) + 9 Thr-tRNA(Thr) + 8 Asp-tRNA(Asp) + 16 s_0428 + 20 s_0748 -> 782 H+ + 391 ADP + 782 phosphate + 391 GDP + 12 tRNA(Val), cytoplasmic + 5 tRNA(Ile), cytoplasmic + 16 tRNA(Leu), cytoplasmic + 6 tRNA(Met), cytoplasmic + 2 tRNA(His), cytoplasmic + tRNA(Tyr), cytoplasmic + 18 tRNA(Ala), cytoplasmic + 12 tRNA(Asn), cytoplasmic + 10 tRNA(Gln), cytoplasmic + 7 tRNA(Gly), cytoplasmic + 26 tRNA(Lys), cytoplasmic + 5 tRNA(Phe), cytoplasmic + 7 tRNA(Pro), cytoplasmic + 15 tRNA(Ser), cytoplasmic + 9 tRNA(Thr), cytoplasmic + 8 tRNA(Asp), cytoplasmic + 16 s_1583 + 20 s_1591 + KLMA 30507 peptide in the cytoplasm. r_KLMA_30507_peptide_translation, no gene assigned.
- 1035 ATP + 2070 H2O + 1035 GTP + 40 Val-tRNA(Val) + 25 Ile-tRNA(Ile) + 43 Leu-tRNA(Leu) + 2 Trp-tRNA(Trp) + 6 Met-tRNA(Met) + 4 Cys-tRNA(Cys) + 9 His-tRNA(His) + 11 Tyr-tRNA(Tyr) + 29 Ala-tRNA(Ala) + 21 Asn-tRNA(Asn) + 18 Gln-tRNA(Gln) + 28 Gly-tRNA(Gly) + 78 Lys-tRNA(Lys) + 18 Phe-tRNA(Phe) + 22 Pro-tRNA(Pro) + 35 Ser-tRNA(Ser) + 33 Thr-tRNA(Thr) + 35 Asp-tRNA(Asp) + 18 s_0428 + 42 s_0748 -> 2070 H+ + 1035 ADP + 2070 phosphate + 1035 GDP + 40 tRNA(Val), cytoplasmic + 25 tRNA(Ile), cytoplasmic + 43 tRNA(Leu), cytoplasmic + 2 tRNA(Trp), cytoplasmic + 6 tRNA(Met), cytoplasmic + 4 tRNA(Cys), cytoplasmic + 9 tRNA(His), cytoplasmic + 11 tRNA(Tyr), cytoplasmic + 29 tRNA(Ala), cytoplasmic + 21 tRNA(Asn), cytoplasmic + 18 tRNA(Gln), cytoplasmic + 28 tRNA(Gly), cytoplasmic + 78 tRNA(Lys), cytoplasmic + 18 tRNA(Phe), cytoplasmic + 22 tRNA(Pro), cytoplasmic + 35 tRNA(Ser), cytoplasmic + 33 tRNA(Thr), cytoplasmic + 35 tRNA(Asp), cytoplasmic + 18 s_1583 + 42 s_1591 + KLMA 30511 peptide in the cytoplasm. r_KLMA_30511_peptide_translation, no gene assigned.
- 977 ATP + 1954 H2O + 977 GTP + 27 Val-tRNA(Val) + 34 Ile-tRNA(Ile) + 52 Leu-tRNA(Leu) + Trp-tRNA(Trp) + 15 Met-tRNA(Met) + 5 Cys-tRNA(Cys) + 6 His-tRNA(His) + 9 Tyr-tRNA(Tyr) + 38 Ala-tRNA(Ala) + 24 Asn-tRNA(Asn) + 20 Gln-tRNA(Gln) + 28 Gly-tRNA(Gly) + 41 Lys-tRNA(Lys) + 14 Phe-tRNA(Phe) + 17 Pro-tRNA(Pro) + 32 Ser-tRNA(Ser) + 28 Thr-tRNA(Thr) + 32 Asp-tRNA(Asp) + 33 s_0428 + 32 s_0748 -> 1954 H+ + 977 ADP + 1954 phosphate + 977 GDP + 27 tRNA(Val), cytoplasmic + 34 tRNA(Ile), cytoplasmic + 52 tRNA(Leu), cytoplasmic + tRNA(Trp), cytoplasmic + 15 tRNA(Met), cytoplasmic + 5 tRNA(Cys), cytoplasmic + 6 tRNA(His), cytoplasmic + 9 tRNA(Tyr), cytoplasmic + 38 tRNA(Ala), cytoplasmic + 24 tRNA(Asn), cytoplasmic + 20 tRNA(Gln), cytoplasmic + 28 tRNA(Gly), cytoplasmic + 41 tRNA(Lys), cytoplasmic + 14 tRNA(Phe), cytoplasmic + 17 tRNA(Pro), cytoplasmic + 32 tRNA(Ser), cytoplasmic + 28 tRNA(Thr), cytoplasmic + 32 tRNA(Asp), cytoplasmic + 33 s_1583 + 32 s_1591 + KLMA 30548 peptide in the cytoplasm. r_KLMA_30548_peptide_translation, no gene assigned.
- 949 ATP + 1898 H2O + 949 GTP + 26 Val-tRNA(Val) + 29 Ile-tRNA(Ile) + 38 Leu-tRNA(Leu) + 10 Met-tRNA(Met) + 2 Cys-tRNA(Cys) + 18 His-tRNA(His) + 6 Tyr-tRNA(Tyr) + 28 Ala-tRNA(Ala) + 24 Asn-tRNA(Asn) + 22 Gln-tRNA(Gln) + 18 Gly-tRNA(Gly) + 60 Lys-tRNA(Lys) + 12 Phe-tRNA(Phe) + 21 Pro-tRNA(Pro) + 43 Ser-tRNA(Ser) + 15 Thr-tRNA(Thr) + 34 Asp-tRNA(Asp) + 25 s_0428 + 43 s_0748 -> 1898 H+ + 949 ADP + 1898 phosphate + 949 GDP + 26 tRNA(Val), cytoplasmic + 29 tRNA(Ile), cytoplasmic + 38 tRNA(Leu), cytoplasmic + 10 tRNA(Met), cytoplasmic + 2 tRNA(Cys), cytoplasmic + 18 tRNA(His), cytoplasmic + 6 tRNA(Tyr), cytoplasmic + 28 tRNA(Ala), cytoplasmic + 24 tRNA(Asn), cytoplasmic + 22 tRNA(Gln), cytoplasmic + 18 tRNA(Gly), cytoplasmic + 60 tRNA(Lys), cytoplasmic + 12 tRNA(Phe), cytoplasmic + 21 tRNA(Pro), cytoplasmic + 43 tRNA(Ser), cytoplasmic + 15 tRNA(Thr), cytoplasmic + 34 tRNA(Asp), cytoplasmic + 25 s_1583 + 43 s_1591 + KLMA 30549 peptide in the cytoplasm. r_KLMA_30549_peptide_translation, no gene assigned.
- 541 ATP + 1082 H2O + 541 GTP + 19 Val-tRNA(Val) + 12 Ile-tRNA(Ile) + 20 Leu-tRNA(Leu) + 3 Trp-tRNA(Trp) + 4 Met-tRNA(Met) + 5 Cys-tRNA(Cys) + 6 His-tRNA(His) + 10 Tyr-tRNA(Tyr) + 24 Ala-tRNA(Ala) + 8 Asn-tRNA(Asn) + 5 Gln-tRNA(Gln) + 22 Gly-tRNA(Gly) + 25 Lys-tRNA(Lys) + 9 Phe-tRNA(Phe) + 9 Pro-tRNA(Pro) + 21 Ser-tRNA(Ser) + 10 Thr-tRNA(Thr) + 22 Asp-tRNA(Asp) + 10 s_0428 + 26 s_0748 -> 1082 H+ + 541 ADP + 1082 phosphate + 541 GDP + 19 tRNA(Val), cytoplasmic + 12 tRNA(Ile), cytoplasmic + 20 tRNA(Leu), cytoplasmic + 3 tRNA(Trp), cytoplasmic + 4 tRNA(Met), cytoplasmic + 5 tRNA(Cys), cytoplasmic + 6 tRNA(His), cytoplasmic + 10 tRNA(Tyr), cytoplasmic + 24 tRNA(Ala), cytoplasmic + 8 tRNA(Asn), cytoplasmic + 5 tRNA(Gln), cytoplasmic + 22 tRNA(Gly), cytoplasmic + 25 tRNA(Lys), cytoplasmic + 9 tRNA(Phe), cytoplasmic + 9 tRNA(Pro), cytoplasmic + 21 tRNA(Ser), cytoplasmic + 10 tRNA(Thr), cytoplasmic + 22 tRNA(Asp), cytoplasmic + 10 s_1583 + 26 s_1591 + KLMA 30594 peptide in the cytoplasm. r_KLMA_30594_peptide_translation, no gene assigned.
- 573 ATP + 1146 H2O + 573 GTP + 20 Val-tRNA(Val) + 19 Ile-tRNA(Ile) + 25 Leu-tRNA(Leu) + 3 Trp-tRNA(Trp) + 7 Met-tRNA(Met) + 4 Cys-tRNA(Cys) + 10 His-tRNA(His) + 8 Tyr-tRNA(Tyr) + 25 Ala-tRNA(Ala) + 11 Asn-tRNA(Asn) + 16 Gln-tRNA(Gln) + 25 Gly-tRNA(Gly) + 21 Lys-tRNA(Lys) + 6 Phe-tRNA(Phe) + 9 Pro-tRNA(Pro) + 23 Ser-tRNA(Ser) + 17 Thr-tRNA(Thr) + 17 Asp-tRNA(Asp) + 8 s_0428 + 12 s_0748 -> 1146 H+ + 573 ADP + 1146 phosphate + 573 GDP + 20 tRNA(Val), cytoplasmic + 19 tRNA(Ile), cytoplasmic + 25 tRNA(Leu), cytoplasmic + 3 tRNA(Trp), cytoplasmic + 7 tRNA(Met), cytoplasmic + 4 tRNA(Cys), cytoplasmic + 10 tRNA(His), cytoplasmic + 8 tRNA(Tyr), cytoplasmic + 25 tRNA(Ala), cytoplasmic + 11 tRNA(Asn), cytoplasmic + 16 tRNA(Gln), cytoplasmic + 25 tRNA(Gly), cytoplasmic + 21 tRNA(Lys), cytoplasmic + 6 tRNA(Phe), cytoplasmic + 9 tRNA(Pro), cytoplasmic + 23 tRNA(Ser), cytoplasmic + 17 tRNA(Thr), cytoplasmic + 17 tRNA(Asp), cytoplasmic + 8 s_1583 + 12 s_1591 + KLMA 30649 peptide in the cytoplasm. r_KLMA_30649_peptide_translation, no gene assigned.
- 509 ATP + 1018 H2O + 509 GTP + 9 Val-tRNA(Val) + 7 Ile-tRNA(Ile) + 15 Leu-tRNA(Leu) + Trp-tRNA(Trp) + 3 Met-tRNA(Met) + 2 His-tRNA(His) + 8 Tyr-tRNA(Tyr) + 18 Ala-tRNA(Ala) + 14 Asn-tRNA(Asn) + 12 Gln-tRNA(Gln) + 10 Gly-tRNA(Gly) + 46 Lys-tRNA(Lys) + 10 Phe-tRNA(Phe) + 4 Pro-tRNA(Pro) + 16 Ser-tRNA(Ser) + 12 Thr-tRNA(Thr) + 18 Asp-tRNA(Asp) + 15 s_0428 + 34 s_0748 -> 1018 H+ + 509 ADP + 1018 phosphate + 509 GDP + 9 tRNA(Val), cytoplasmic + 7 tRNA(Ile), cytoplasmic + 15 tRNA(Leu), cytoplasmic + tRNA(Trp), cytoplasmic + 3 tRNA(Met), cytoplasmic + 2 tRNA(His), cytoplasmic + 8 tRNA(Tyr), cytoplasmic + 18 tRNA(Ala), cytoplasmic + 14 tRNA(Asn), cytoplasmic + 12 tRNA(Gln), cytoplasmic + 10 tRNA(Gly), cytoplasmic + 46 tRNA(Lys), cytoplasmic + 10 tRNA(Phe), cytoplasmic + 4 tRNA(Pro), cytoplasmic + 16 tRNA(Ser), cytoplasmic + 12 tRNA(Thr), cytoplasmic + 18 tRNA(Asp), cytoplasmic + 15 s_1583 + 34 s_1591 + KLMA 30656 peptide in the cytoplasm. r_KLMA_30656_peptide_translation, no gene assigned.
- 333 ATP + 666 H2O + 333 GTP + 13 Val-tRNA(Val) + 14 Ile-tRNA(Ile) + 12 Leu-tRNA(Leu) + 3 Met-tRNA(Met) + Cys-tRNA(Cys) + 2 His-tRNA(His) + 3 Tyr-tRNA(Tyr) + 16 Ala-tRNA(Ala) + 9 Asn-tRNA(Asn) + 6 Gln-tRNA(Gln) + 12 Gly-tRNA(Gly) + 20 Lys-tRNA(Lys) + 3 Phe-tRNA(Phe) + 11 Pro-tRNA(Pro) + 10 Ser-tRNA(Ser) + 6 Thr-tRNA(Thr) + 7 Asp-tRNA(Asp) + 6 s_0428 + 12 s_0748 -> 666 H+ + 333 ADP + 666 phosphate + 333 GDP + 13 tRNA(Val), cytoplasmic + 14 tRNA(Ile), cytoplasmic + 12 tRNA(Leu), cytoplasmic + 3 tRNA(Met), cytoplasmic + tRNA(Cys), cytoplasmic + 2 tRNA(His), cytoplasmic + 3 tRNA(Tyr), cytoplasmic + 16 tRNA(Ala), cytoplasmic + 9 tRNA(Asn), cytoplasmic + 6 tRNA(Gln), cytoplasmic + 12 tRNA(Gly), cytoplasmic + 20 tRNA(Lys), cytoplasmic + 3 tRNA(Phe), cytoplasmic + 11 tRNA(Pro), cytoplasmic + 10 tRNA(Ser), cytoplasmic + 6 tRNA(Thr), cytoplasmic + 7 tRNA(Asp), cytoplasmic + 6 s_1583 + 12 s_1591 + KLMA 30664 peptide in the cytoplasm. r_KLMA_30664_peptide_translation, no gene assigned.
- 269 ATP + 538 H2O + 269 GTP + 5 Val-tRNA(Val) + 9 Ile-tRNA(Ile) + 14 Leu-tRNA(Leu) + 2 Met-tRNA(Met) + 5 Cys-tRNA(Cys) + 2 His-tRNA(His) + 4 Tyr-tRNA(Tyr) + 6 Ala-tRNA(Ala) + 5 Asn-tRNA(Asn) + 6 Gln-tRNA(Gln) + 9 Gly-tRNA(Gly) + 17 Lys-tRNA(Lys) + Phe-tRNA(Phe) + 6 Pro-tRNA(Pro) + 9 Ser-tRNA(Ser) + 10 Thr-tRNA(Thr) + 7 Asp-tRNA(Asp) + 10 s_0428 + 7 s_0748 -> 538 H+ + 269 ADP + 538 phosphate + 269 GDP + 5 tRNA(Val), cytoplasmic + 9 tRNA(Ile), cytoplasmic + 14 tRNA(Leu), cytoplasmic + 2 tRNA(Met), cytoplasmic + 5 tRNA(Cys), cytoplasmic + 2 tRNA(His), cytoplasmic + 4 tRNA(Tyr), cytoplasmic + 6 tRNA(Ala), cytoplasmic + 5 tRNA(Asn), cytoplasmic + 6 tRNA(Gln), cytoplasmic + 9 tRNA(Gly), cytoplasmic + 17 tRNA(Lys), cytoplasmic + tRNA(Phe), cytoplasmic + 6 tRNA(Pro), cytoplasmic + 9 tRNA(Ser), cytoplasmic + 10 tRNA(Thr), cytoplasmic + 7 tRNA(Asp), cytoplasmic + 10 s_1583 + 7 s_1591 + KLMA 30712 peptide in the cytoplasm. r_KLMA_30712_peptide_translation, no gene assigned.
- 609 ATP + 1218 H2O + 609 GTP + 14 Val-tRNA(Val) + 14 Ile-tRNA(Ile) + 19 Leu-tRNA(Leu) + 2 Trp-tRNA(Trp) + 8 Met-tRNA(Met) + Cys-tRNA(Cys) + 5 His-tRNA(His) + 5 Tyr-tRNA(Tyr) + 22 Ala-tRNA(Ala) + 14 Asn-tRNA(Asn) + 22 Gln-tRNA(Gln) + 13 Gly-tRNA(Gly) + 41 Lys-tRNA(Lys) + 9 Phe-tRNA(Phe) + 7 Pro-tRNA(Pro) + 26 Ser-tRNA(Ser) + 10 Thr-tRNA(Thr) + 26 Asp-tRNA(Asp) + 16 s_0428 + 30 s_0748 -> 1218 H+ + 609 ADP + 1218 phosphate + 609 GDP + 14 tRNA(Val), cytoplasmic + 14 tRNA(Ile), cytoplasmic + 19 tRNA(Leu), cytoplasmic + 2 tRNA(Trp), cytoplasmic + 8 tRNA(Met), cytoplasmic + tRNA(Cys), cytoplasmic + 5 tRNA(His), cytoplasmic + 5 tRNA(Tyr), cytoplasmic + 22 tRNA(Ala), cytoplasmic + 14 tRNA(Asn), cytoplasmic + 22 tRNA(Gln), cytoplasmic + 13 tRNA(Gly), cytoplasmic + 41 tRNA(Lys), cytoplasmic + 9 tRNA(Phe), cytoplasmic + 7 tRNA(Pro), cytoplasmic + 26 tRNA(Ser), cytoplasmic + 10 tRNA(Thr), cytoplasmic + 26 tRNA(Asp), cytoplasmic + 16 s_1583 + 30 s_1591 + KLMA 40011 peptide in the cytoplasm. r_KLMA_40011_peptide_translation, no gene assigned.